EMBL GEMs Curtobacterium flaccumfaciens UCD AKU: Murein Recycling
Organism: Curtobacterium flaccumfaciens UCD AKU
6 reactions and 9 genes.
The model file names no subsystems; reactions are grouped by the subsystem or pathway that their identifiers have in BiGG, VMH, KEGG or MetaCyc, so a group may be only a fragment of its pathway.

1. Murein L,D-endopeptidase (murein5px3p) (periplasm)
   H2O + Two disacharide linked murein units, pentapeptide corsslinked tripeptide (A2pm->A2pm) (middle of chain) -> Two linked disacharide pentapeptide and tripeptide murein units (uncrosslinked, middle of chain)  (periplasm)
   Genes: WP_017887689.1 or WP_040418871.1 or WP_081612225.1

2. Murein lytic transglycosylase (murein4p3p) (periplasm)
   Two linked disacharide tetrapeptide and tripeptide murein units (uncrosslinked, middle of chain) -> N-Acetyl-D-glucosamine(anhydrous)N-Acetylmuramyl-tripeptide + N-Acetyl-D-glucosamine(anhydrous)N-Acetylmuramyl-tetrapeptide  (periplasm)
   Genes: WP_040419373.1

3. N-Acetyl-D-glucosamine(anhydrous)N-Acetylmuramyl-tripeptide amidase (periplasm)
   N-Acetyl-D-glucosamine(anhydrous)N-Acetylmuramyl-tripeptide + H2O -> L-alanine-D-glutamate-meso-2,6-diaminoheptanedioate + N-Acetyl-D-glucosamine(anhydrous)N-Acetylmuramic acid  (periplasm)

4. Tripeptide (LalaDgluMdap) transport via ABC system (periplasm)
   ATP [cytosol] + H2O [cytosol] + L-alanine-D-glutamate-meso-2,6-diaminoheptanedioate [periplasm] -> L-alanine-D-glutamate-meso-2,6-diaminoheptanedioate [cytosol] + ADP [cytosol] + H+ [cytosol] + Phosphate [cytosol]
   Genes: WP_017885782.1 and WP_017886025.1 and WP_017887071.1 and WP_017887072.1 and WP_040418899.1

5. UDP-N-acetylmuramate:L-alanyl-gamma-D-glutamyl-meso-diaminopimelate ligase
   L-alanine-D-glutamate-meso-2,6-diaminoheptanedioate + ATP + UDP-N-acetylmuramate -> ADP + H+ + Phosphate + UDP-N-acetylmuramoyl-L-alanyl-D-gamma-glutamyl-meso-2,6-diaminopimelate  (cytosol)

6. N-Acetyl-D-glucosamine(anhydrous)N-Acetylmuramyl-tetrapeptide amidase (periplasm)
   N-Acetyl-D-glucosamine(anhydrous)N-Acetylmuramyl-tetrapeptide + H2O -> L-alanine-D-glutamate-meso-2,6-diaminoheptanedioate-D-alanine + N-Acetyl-D-glucosamine(anhydrous)N-Acetylmuramic acid  (periplasm)